# Metabolic pathways - Macrococcus psychrotolerans (part 3 of 5)
KEGG pathway mpsh01100
Organism: Macrococcus psychrotolerans (Prokaryotes > Bacteria > Bacilli > Macrococcus)
Derived from the reference map by orthology, which does not show that the pathway is active here.
Only part of this genome's gene assignments is listed here.

Methionine biosynthesis, aspartate => homoserine => methionine (module M00017, partly present)
(8) L-Cystathionine <=> L-Homocysteine. L-Cystathionine + H2O <=> L-Homocysteine + Ammonia + Pyruvate (R01286, EC 4.4.1.13). Catalysed by cysteine-S-conjugate beta-lyase: QA539_07430.
(9) L-Homocysteine <=> L-Methionine. 5-Methyltetrahydrofolate + L-Homocysteine <=> Tetrahydrofolate + L-Methionine (R00946, EC 2.1.1.13). Catalysed by methionine synthase / methylenetetrahydrofolate reductase (NADH): QA539_10635. Alternatively: 5-Methyltetrahydropteroyltri-L-glutamate + L-Homocysteine <=> Tetrahydropteroyltri-L-glutamate + L-Methionine (R04405, EC 2.1.1.14). Catalysed by 5-methyltetrahydropteroyltriglutamate--homocysteine methyltransferase: metE (QA539_10640).

Lysine biosynthesis, acetyl-DAP pathway, aspartate => lysine (module M00525, partly present)
(1) L-Aspartate <=> 4-Phospho-L-aspartate. Reaction R00480 (QA539_05005, QA539_05400), as in step 1 of module M00018.
(2) 4-Phospho-L-aspartate <=> L-Aspartate 4-semialdehyde. Reaction R02291 (QA539_05405), as in step 2 of module M00018.
(3) L-Aspartate 4-semialdehyde <=> (2S,4S)-4-Hydroxy-2,3,4,5-tetrahydrodipicolinate. L-Aspartate 4-semialdehyde + Pyruvate <=> (2S,4S)-4-Hydroxy-2,3,4,5-tetrahydrodipicolinate + H2O (R10147, EC 4.3.3.7). Catalysed by 4-hydroxy-tetrahydrodipicolinate synthase: dapA (QA539_05410).
(4) (2S,4S)-4-Hydroxy-2,3,4,5-tetrahydrodipicolinate <=> 2,3,4,5-Tetrahydrodipicolinate. 2,3,4,5-Tetrahydrodipicolinate + NAD+ + H2O <=> (2S,4S)-4-Hydroxy-2,3,4,5-tetrahydrodipicolinate + NADH + H+ (R04198, EC 1.17.1.8). Catalysed by 4-hydroxy-tetrahydrodipicolinate reductase: dapB (QA539_05415). Alternatively: 2,3,4,5-Tetrahydrodipicolinate + NADP+ + H2O <=> (2S,4S)-4-Hydroxy-2,3,4,5-tetrahydrodipicolinate + NADPH + H+ (R04199, EC 1.17.1.8). Catalysed by 4-hydroxy-tetrahydrodipicolinate reductase: dapB.
(5) 2,3,4,5-Tetrahydrodipicolinate <=> N-Acetyl-L-2-amino-6-oxopimelate. 2,3,4,5-Tetrahydrodipicolinate + Acetyl-CoA + H2O <=> N-Acetyl-L-2-amino-6-oxopimelate + CoA (R04364, EC 2.3.1.89). Catalysed by tetrahydrodipicolinate N-acetyltransferase: dapD (QA539_05420).
(6) N-Acetyl-L-2-amino-6-oxopimelate <=> N6-Acetyl-LL-2,6-diaminoheptanedioate. N6-Acetyl-LL-2,6-diaminoheptanedioate + 2-Oxoglutarate <=> N-Acetyl-L-2-amino-6-oxopimelate + L-Glutamate (R04467, EC 2.6.1.-). Catalysed by aminotransferase: QA539_08285.
(7) N6-Acetyl-LL-2,6-diaminoheptanedioate <=> LL-2,6-Diaminoheptanedioate. Reaction R02733.
(8) LL-2,6-Diaminoheptanedioate <=> meso-2,6-Diaminoheptanedioate. Reaction R02735.
(9) meso-2,6-Diaminoheptanedioate <=> L-Lysine. meso-2,6-Diaminoheptanedioate <=> L-Lysine + CO2 (R00451, EC 4.1.1.20). Catalysed by diaminopimelate decarboxylase: lysA (QA539_05435).

C5 isoprenoid biosynthesis, non-mevalonate pathway (module M00096, partly present)
(1) D-Glyceraldehyde 3-phosphate + Pyruvate <=> 1-Deoxy-D-xylulose 5-phosphate. Pyruvate + D-Glyceraldehyde 3-phosphate <=> 1-Deoxy-D-xylulose 5-phosphate + CO2 (R05636, EC 2.2.1.7). Catalysed by 1-deoxy-D-xylulose-5-phosphate synthase: dxs (QA539_06040).
(2) 1-Deoxy-D-xylulose 5-phosphate <=> 2-C-Methyl-D-erythritol 4-phosphate. 2-C-Methyl-D-erythritol 4-phosphate + NADP+ <=> 1-Deoxy-D-xylulose 5-phosphate + NADPH + H+ (R05688, EC 1.1.1.267). Catalysed by 1-deoxy-D-xylulose-5-phosphate reductoisomerase: QA539_04690.
(3) 2-C-Methyl-D-erythritol 4-phosphate <=> 4-(Cytidine 5'-diphospho)-2-C-methyl-D-erythritol. 2-C-Methyl-D-erythritol 4-phosphate + CTP <=> 4-(Cytidine 5'-diphospho)-2-C-methyl-D-erythritol + Diphosphate (R05633, EC 2.7.7.60). Catalysed by 2-C-methyl-D-erythritol 4-phosphate cytidylyltransferase: ispD (QA539_10115).
(4) 4-(Cytidine 5'-diphospho)-2-C-methyl-D-erythritol <=> 2-Phospho-4-(cytidine 5'-diphospho)-2-C-methyl-D-erythritol. 4-(Cytidine 5'-diphospho)-2-C-methyl-D-erythritol + ATP <=> 2-Phospho-4-(cytidine 5'-diphospho)-2-C-methyl-D-erythritol + ADP (R05634, EC 2.7.1.148). Catalysed by 4-diphosphocytidyl-2-C-methyl-D-erythritol kinase: ispE (QA539_10355).
(5) 2-Phospho-4-(cytidine 5'-diphospho)-2-C-methyl-D-erythritol <=> 2-C-Methyl-D-erythritol 2,4-cyclodiphosphate. 2-Phospho-4-(cytidine 5'-diphospho)-2-C-methyl-D-erythritol <=> 2-C-Methyl-D-erythritol 2,4-cyclodiphosphate + CMP (R05637, EC 4.6.1.12). Catalysed by 2-C-methyl-D-erythritol 2,4-cyclodiphosphate synthase: ispF (QA539_10110).
(6) 2-C-Methyl-D-erythritol 2,4-cyclodiphosphate <=> 1-Hydroxy-2-methyl-2-butenyl 4-diphosphate. 2-C-Methyl-D-erythritol 2,4-cyclodiphosphate + 2 Reduced ferredoxin <=> 1-Hydroxy-2-methyl-2-butenyl 4-diphosphate + H2O + 2 Oxidized ferredoxin (R08689, EC 1.17.7.1). Catalysed by (E)-4-hydroxy-3-methylbut-2-enyl-diphosphate synthase: ispG (QA539_06260). Alternatively: 1-Hydroxy-2-methyl-2-butenyl 4-diphosphate + H2O + Oxidized flavodoxin <=> 2-C-Methyl-D-erythritol 2,4-cyclodiphosphate + Reduced flavodoxin (R10859, EC 1.17.7.3). Catalysed by (E)-4-hydroxy-3-methylbut-2-enyl-diphosphate synthase: ispG.
(7) 1-Hydroxy-2-methyl-2-butenyl 4-diphosphate <=> Isopentenyl diphosphate. 1-Hydroxy-2-methyl-2-butenyl 4-diphosphate + 2 Reduced ferredoxin + 2 H+ <=> Isopentenyl diphosphate + 2 Oxidized ferredoxin + H2O (R05884, EC 1.17.7.4). Catalysed by 4-hydroxy-3-methylbut-2-en-1-yl diphosphate reductase: QA539_06295.
(8) Isopentenyl diphosphate <=> Dimethylallyl diphosphate. Reaction R01123.

Pimeloyl-ACP biosynthesis, BioC-BioH pathway, malonyl-ACP => pimeloyl-ACP (module M00572, partly present)
(1) Malonyl-[acyl-carrier protein] <=> Malonyl-[acp] methyl ester. Reaction R09543.
(2) Malonyl-[acp] methyl ester <=> 3-Ketoglutaryl-[acp] methyl ester. Malonyl-[acp] methyl ester + Malonyl-[acyl-carrier protein] <=> 3-Ketoglutaryl-[acp] methyl ester + CO2 + Acyl-carrier protein (R10115, EC 2.3.1.179). Catalysed by 3-oxoacyl-[acyl-carrier-protein] synthase II: fabF.
(3) 3-Ketoglutaryl-[acp] methyl ester <=> 3-Hydroxyglutaryl-[acp] methyl ester. 3-Ketoglutaryl-[acp] methyl ester + NADPH + H+ <=> 3-Hydroxyglutaryl-[acp] methyl ester + NADP+ (R10116, EC 1.1.1.100). Catalysed by 3-oxoacyl-[acyl-carrier protein] reductase: QA539_02335, fabG, QA539_04820.
(4) 3-Hydroxyglutaryl-[acp] methyl ester <=> Enoylglutaryl-[acp] methyl ester. 3-Hydroxyglutaryl-[acp] methyl ester <=> Enoylglutaryl-[acp] methyl ester + H2O (R10117, EC 4.2.1.59). Catalysed by 3-hydroxyacyl-[acyl-carrier-protein] dehydratase: fabZ.
(5) Enoylglutaryl-[acp] methyl ester <=> Glutaryl-[acp] methyl ester. Enoylglutaryl-[acp] methyl ester + NADPH + H+ <=> Glutaryl-[acp] methyl ester + NADP+ (R10118, EC 1.3.1.10). Catalysed by enoyl-[acyl-carrier protein] reductase I: fabI.
(6) Glutaryl-[acp] methyl ester <=> 3-Ketopimeloyl-[acp] methyl ester. Glutaryl-[acp] methyl ester + Malonyl-[acyl-carrier protein] <=> 3-Ketopimeloyl-[acp] methyl ester + CO2 + Acyl-carrier protein (R10119, EC 2.3.1.179). Catalysed by 3-oxoacyl-[acyl-carrier-protein] synthase II: fabF.
(7) 3-Ketopimeloyl-[acp] methyl ester <=> 3-Hydroxypimeloyl-[acp] methyl ester. 3-Ketopimeloyl-[acp] methyl ester + NADPH + H+ <=> 3-Hydroxypimeloyl-[acp] methyl ester + NADP+ (R10120, EC 1.1.1.100). Catalysed by 3-oxoacyl-[acyl-carrier protein] reductase: QA539_02335, fabG, QA539_04820.
(8) 3-Hydroxypimeloyl-[acp] methyl ester <=> Enoylpimeloyl-[acp] methyl ester. 3-Hydroxypimeloyl-[acp] methyl ester <=> Enoylpimeloyl-[acp] methyl ester + H2O (R10121, EC 4.2.1.59). Catalysed by 3-hydroxyacyl-[acyl-carrier-protein] dehydratase: fabZ.
(9) Enoylpimeloyl-[acp] methyl ester <=> Pimeloyl-[acyl-carrier protein] methyl ester. Enoylpimeloyl-[acp] methyl ester + NADPH + H+ <=> Pimeloyl-[acyl-carrier protein] methyl ester + NADP+ (R10122, EC 1.3.1.10). Catalysed by enoyl-[acyl-carrier protein] reductase I: fabI.
(10) Pimeloyl-[acyl-carrier protein] methyl ester <=> Pimeloyl-[acyl-carrier protein]. Reaction R09725.

Thiamine biosynthesis, prokaryotes, AIR (+ DXP/glycine) => TMP/TPP (module M00895, partly present)
(1) Sulfur-carrier protein <=> Adenylyl-[sulfur-carrier protein]. Sulfur-carrier protein + ATP <=> Adenylyl-[sulfur-carrier protein] + Diphosphate (R07459, EC 2.7.7.73). Catalysed by sulfur carrier protein ThiS adenylyltransferase: QA539_00690.
(2) Adenylyl-[sulfur-carrier protein] <=> Thiocarboxy-[sulfur-carrier protein]. [Enzyme]-S-sulfanylcysteine + Adenylyl-[sulfur-carrier protein] + Reduced acceptor <=> AMP + Thiocarboxy-[sulfur-carrier protein] + [Enzyme]-cysteine + Acceptor (R07461, EC 2.8.1.4). Catalysed by tRNA uracil 4-sulfurtransferase: thiI (QA539_07250).
(3) New starting compound: Glycine <=> Iminoglycine. Glycine + Oxygen <=> Iminoglycine + Hydrogen peroxide (R07463, EC 1.4.3.19). Catalysed by glycine oxidase: QA539_00705.
(4) 1-Deoxy-D-xylulose 5-phosphate + Iminoglycine + Thiocarboxy-[sulfur-carrier protein] <=> 2-[(2R,5Z)-2-Carboxy-4-methylthiazol-5(2H)-ylidene]ethyl phosphate. 1-Deoxy-D-xylulose 5-phosphate + Iminoglycine + Thiocarboxy-[sulfur-carrier protein] <=> 2-[(2R,5Z)-2-Carboxy-4-methylthiazol-5(2H)-ylidene]ethyl phosphate + Sulfur-carrier protein + 2 H2O (R10247, EC 2.8.1.10). Catalysed by thiazole synthase: QA539_00695.
(5) 2-[(2R,5Z)-2-Carboxy-4-methylthiazol-5(2H)-ylidene]ethyl phosphate <=> 2-(2-Carboxy-4-methylthiazol-5-yl)ethyl phosphate (R09977, EC 5.3.99.10). Catalysed by thiazole tautomerase (transcriptional regulator TenI): QA539_00710.
(6) New starting compound: Aminoimidazole ribotide <=> 4-Amino-2-methyl-5-(phosphooxymethyl)pyrimidine. Aminoimidazole ribotide + S-Adenosyl-L-methionine <=> 4-Amino-2-methyl-5-(phosphooxymethyl)pyrimidine + 5'-Deoxyadenosine + L-Methionine + Formate + CO (R03472, EC 4.1.99.17). Catalysed by phosphomethylpyrimidine synthase: thiC (QA539_01615).
(7) 4-Amino-2-methyl-5-(phosphooxymethyl)pyrimidine <=> 4-Amino-5-hydroxymethyl-2-methylpyrimidine diphosphate. Reaction R04509 (thiD), as in step 3 of module M00899.
(8) 4-Amino-5-hydroxymethyl-2-methylpyrimidine diphosphate + 2-(2-Carboxy-4-methylthiazol-5-yl)ethyl phosphate <=> Thiamin monophosphate. 4-Amino-5-hydroxymethyl-2-methylpyrimidine diphosphate + 2-(2-Carboxy-4-methylthiazol-5-yl)ethyl phosphate <=> Thiamin monophosphate + Diphosphate + CO2 (R10712, EC 2.5.1.3). Catalysed by thiamine-phosphate pyrophosphorylase: thiE.
(9) Thiamin monophosphate <=> Thiamin diphosphate. Reaction R00617.

Siroheme biosynthesis, glutamyl-tRNA => siroheme (module M00846, partly present)
(1) L-Glutamyl-tRNA(Glu) <=> (S)-4-Amino-5-oxopentanoate. Reaction R04109 (hemA), as in step 1 of module M00926.
(2) (S)-4-Amino-5-oxopentanoate <=> 5-Aminolevulinate. Reaction R02272 (hemL, QA539_08455), as in step 2 of module M00926.
(3) 5-Aminolevulinate <=> Porphobilinogen. Reaction R00036 (hemB), as in step 3 of module M00926.
(4) Porphobilinogen <=> Hydroxymethylbilane. Reaction R00084 (hemC), as in step 4 of module M00926.
(5) Hydroxymethylbilane <=> Uroporphyrinogen III. Reaction R03165 (QA539_06820), as in step 5 of module M00926.
(6) Uroporphyrinogen III <=> Precorrin 2. 2 S-Adenosyl-L-methionine + Uroporphyrinogen III <=> 2 S-Adenosyl-L-homocysteine + Precorrin 2 (R03194, EC 2.1.1.107). Catalysed by uroporphyrin-III C-methyltransferase: cobA (QA539_07005).
(7) Precorrin 2 <=> Sirohydrochlorin. Precorrin 2 + NAD+ <=> Sirohydrochlorin + NADH + H+ (R03947, EC 1.3.1.76). Catalysed by precorrin-2 dehydrogenase: QA539_07020.
(8) Sirohydrochlorin <=> Siroheme. Reaction R02864.

De novo pyrimidine biosynthesis, glutamine (+ PRPP) => UMP (module M00051, partly present)
(1) L-Glutamine <=> Carbamoyl phosphate. 2 ATP + L-Glutamine + HCO3- + H2O <=> 2 ADP + Orthophosphate + L-Glutamate + Carbamoyl phosphate (R00575, EC 6.3.5.5). Catalysed by carbamoyl-phosphate synthase large subunit: carB (QA539_04280); carbamoyl-phosphate synthase small subunit: carA (QA539_04275).
(2) Carbamoyl phosphate <=> N-Carbamoyl-L-aspartate. Carbamoyl phosphate + L-Aspartate <=> Orthophosphate + N-Carbamoyl-L-aspartate (R01397, EC 2.1.3.2). Catalysed by aspartate carbamoyltransferase catalytic subunit: QA539_04265.
(3) N-Carbamoyl-L-aspartate <=> (S)-Dihydroorotate. (S)-Dihydroorotate + H2O <=> N-Carbamoyl-L-aspartate (R01993, EC 3.5.2.3). Catalysed by dihydroorotase: QA539_04270.
(4) (S)-Dihydroorotate <=> Orotate. (S)-Dihydroorotate + NAD+ <=> Orotate + H+ + NADH (R01869, EC 1.3.1.14). Catalysed by dihydroorotate dehydrogenase electron transfer subunit: QA539_04285; dihydroorotate dehydrogenase (NAD+) catalytic subunit: QA539_04290.
(5) Orotate + 5-Phospho-alpha-D-ribose 1-diphosphate <=> Orotidine 5'-phosphate. Orotidine 5'-phosphate + Diphosphate <=> Orotate + 5-Phospho-alpha-D-ribose 1-diphosphate (R01870, EC 2.4.2.10). Catalysed by orotate phosphoribosyltransferase: pyrE (QA539_04300).
(6) Orotidine 5'-phosphate <=> UMP. Orotidine 5'-phosphate <=> UMP + CO2 (R00965, EC 4.1.1.23). Catalysed by orotidine-5'-phosphate decarboxylase: pyrF (QA539_04295).

Methylcitrate cycle (module M00982, partly present)
(1) Oxaloacetate + Propanoyl-CoA <=> 2-Methylcitrate. 2-Methylcitrate + CoA <=> Propanoyl-CoA + Oxaloacetate + H2O (R00931, EC 2.3.3.5). Catalysed by 2-methylcitrate synthase: QA539_07130.
(2) 2-Methylcitrate <=> 2-Methyl-trans-aconitate. Reaction R11263.
(3) 2-Methyl-trans-aconitate <=> (Z)-But-2-ene-1,2,3-tricarboxylate. Reaction R11264.
(4) (Z)-But-2-ene-1,2,3-tricarboxylate <=> (2S,3R)-3-Hydroxybutane-1,2,3-tricarboxylate. (2S,3R)-3-Hydroxybutane-1,2,3-tricarboxylate <=> (Z)-But-2-ene-1,2,3-tricarboxylate + H2O (R04425, EC 4.2.1.99). Catalysed by aconitate hydratase A / 2-methylisocitrate dehydratase: acnA.
(5) (2S,3R)-3-Hydroxybutane-1,2,3-tricarboxylate <=> Succinate. Reaction R00409.
(6) Succinate <=> Fumarate. Reaction R02164 (sdhA, sdhB), as in step 5 of module M00011.
(7) Fumarate <=> (S)-Malate. Reaction R01082 (fumC), as in step 6 of module M00011.
(8) (S)-Malate <=> Oxaloacetate. Reaction R00342 (mdh), as in step 7 of module M00011. Alternatively: Reaction R00361 (lqo, mqo), as in step 7 of module M00011.

Cysteine biosynthesis, methionine => cysteine (module M00609, partly present)
(1) L-Methionine <=> S-Adenosyl-L-methionine. Orthophosphate + Diphosphate + S-Adenosyl-L-methionine <=> ATP + L-Methionine + H2O (R00177, EC 2.5.1.6). Catalysed by S-adenosylmethionine synthetase: metK (QA539_07960).
(2) S-Adenosyl-L-methionine <=> S-Adenosyl-L-homocysteine. Reaction R10404.
(3) S-Adenosyl-L-homocysteine <=> S-Ribosyl-L-homocysteine. S-Adenosyl-L-homocysteine + H2O <=> S-Ribosyl-L-homocysteine + Adenine (R00194, EC 3.2.2.9). Catalysed by adenosylhomocysteine nucleosidase: mtnN (QA539_06520).
(4) S-Ribosyl-L-homocysteine <=> L-Homocysteine. S-Ribosyl-L-homocysteine <=> (S)-4,5-Dihydroxypentane-2,3-dione + L-Homocysteine (R01291, EC 4.4.1.21). Catalysed by S-ribosylhomocysteine lyase: QA539_09635.
(5) L-Homocysteine <=> L-Cystathionine. O-Acetyl-L-serine + L-Homocysteine <=> L-Cystathionine + Acetate (R10305, EC 2.5.1.134). Catalysed by cystathionine beta-synthase (O-acetyl-L-serine): QA539_09625.
(6) L-Cystathionine <=> L-Cysteine. L-Cystathionine + H2O <=> L-Cysteine + Ammonia + 2-Oxobutanoate (R01001, EC 4.4.1.1). Catalysed by cystathionine gamma-lyase / homocysteine desulfhydrase: QA539_09630.

Pyrimidine deoxyribonucleotide biosynthesis, UDP => dTTP (module M00938, partly present)
(1) UDP <=> dUDP. Reaction R02018 (nrdE, nrdF), as in step 7 of module M00053.
(2) dUDP <=> dUTP. Reaction R02331 (ndk), as in step 8 of module M00053.
(3) dUTP <=> dUMP. Reaction R02100.
(4) dUMP <=> dTMP. dUMP + 5,10-Methylenetetrahydrofolate <=> Dihydrofolate + dTMP (R02101, EC 2.1.1.45). Catalysed by thymidylate synthase: QA539_05570.
(5) dTMP <=> dTDP. ATP + dTMP <=> ADP + dTDP (R02094, EC 2.7.4.9). Catalysed by dTMP kinase: tmk (QA539_10425).
(6) dTDP <=> dTTP. ATP + dTDP <=> ADP + dTTP (R02093, EC 2.7.4.6). Catalysed by nucleoside-diphosphate kinase: ndk.

Glycine cleavage system (module M00621, partly present)
(1) Glycine + Lipoylprotein <=> [Protein]-S8-aminomethyldihydrolipoyllysine + CO2 (R03425, EC 1.4.4.2). Catalysed by glycine cleavage system P protein (glycine dehydrogenase) subunit 1: gcvPA (QA539_06130).
(2) [Protein]-S8-aminomethyldihydrolipoyllysine + Tetrahydrofolate <=> Dihydrolipoylprotein + 5,10-Methylenetetrahydrofolate + Ammonia (R04125, EC 2.1.2.10). Catalysed by glycine cleavage system T protein (aminomethyltransferase): gcvT (QA539_06135).
(3) Dihydrolipoylprotein <=> Lipoylprotein. Dihydrolipoylprotein + NAD+ <=> Lipoylprotein + NADH + H+ (R03815, EC 1.8.1.4). Catalysed by dihydrolipoyl dehydrogenase: lpdA.
(4) From the substrate of step 2: Glycine + Tetrahydrofolate <=> Ammonia + 5,10-Methylenetetrahydrofolate. Glycine + Tetrahydrofolate + NAD+ <=> 5,10-Methylenetetrahydrofolate + Ammonia + CO2 + NADH + H+ (R01221, EC 1.4.1.27). Catalysed by glycine cleavage system P protein (glycine dehydrogenase) subunit 1: gcvPA; dihydrolipoyl dehydrogenase: lpdA; glycine cleavage system T protein (aminomethyltransferase): gcvT; glycine cleavage system H protein: gcvH (QA539_02980).

Fatty acid biosynthesis, initiation (module M00082, partly present)
(1) Acetyl-CoA <=> Malonyl-CoA. ATP + Acetyl-CoA + HCO3- <=> ADP + Orthophosphate + Malonyl-CoA (R00742, EC 6.4.1.2). Catalysed by acetyl-CoA carboxylase, biotin carboxylase subunit: accC (QA539_06070), accC (QA539_07900); acetyl-CoA carboxylase carboxyl transferase subunit alpha: accA (QA539_07150); acetyl-CoA carboxylase carboxyl transferase subunit beta: accD (QA539_07155).
(2) Malonyl-CoA <=> Malonyl-[acyl-carrier protein]. Malonyl-CoA + Acyl-carrier protein <=> CoA + Malonyl-[acyl-carrier protein] (R01626, EC 2.3.1.39). Catalysed by [acyl-carrier-protein] S-malonyltransferase: fabD (QA539_04520).
(3) From the substrate of step 1: Acetyl-CoA <=> Acetyl-[acyl-carrier protein]. Reaction R01624.
(4) Acetyl-[acyl-carrier protein] + Malonyl-[acyl-carrier protein] <=> Acetoacetyl-[acp]. Reaction R04355 (fabF), as in step 1 of module M00083.
  Alternative to steps 3-4: Acetyl-CoA + Malonyl-[acyl-carrier protein] <=> Acetoacetyl-[acp]. Acetyl-CoA + Malonyl-[acyl-carrier protein] <=> Acetoacetyl-[acp] + CoA + CO2 (R10707, EC 2.3.1.180). Catalysed by 3-oxoacyl-[acyl-carrier-protein] synthase III: QA539_03360.

Ornithine-ammonia cycle (module M00978, partly present)
(1) Ammonia <=> L-Glutamine. ATP + L-Glutamate + Ammonia <=> ADP + Orthophosphate + L-Glutamine (R00253, EC 6.3.1.2). Catalysed by glutamine synthetase: glnA (QA539_04975).
(2) L-Glutamine <=> Carbamoyl phosphate. Reaction R00575 (carB, carA), as in step 1 of module M00051.
(3) Carbamoyl phosphate <=> L-Citrulline. Reaction R01398.
(4) L-Citrulline <=> N-(L-Arginino)succinate. ATP + L-Citrulline + L-Aspartate <=> AMP + Diphosphate + N-(L-Arginino)succinate (R01954, EC 6.3.4.5). Catalysed by argininosuccinate synthase: QA539_03275.
(5) N-(L-Arginino)succinate <=> L-Arginine. N-(L-Arginino)succinate <=> Fumarate + L-Arginine (R01086, EC 4.3.2.1). Catalysed by argininosuccinate lyase: argH (QA539_03270).
(6) L-Arginine <=> CO2 + Ammonia. Reaction R13308.

C10-C20 isoprenoid biosynthesis, bacteria (module M00364, partly present)
(1) Dimethylallyl diphosphate + Isopentenyl diphosphate <=> Geranyl diphosphate. Dimethylallyl diphosphate + Isopentenyl diphosphate <=> Diphosphate + Geranyl diphosphate (R01658, EC 2.5.1.1). Catalysed by geranylgeranyl diphosphate synthase, type II: QA539_06045.
(2) Geranyl diphosphate + Isopentenyl diphosphate <=> trans,trans-Farnesyl diphosphate. Geranyl diphosphate + Isopentenyl diphosphate <=> Diphosphate + trans,trans-Farnesyl diphosphate (R02003, EC 2.5.1.10). Catalysed by geranylgeranyl diphosphate synthase, type II: QA539_06045.
(3) trans,trans-Farnesyl diphosphate + Isopentenyl diphosphate <=> Geranylgeranyl diphosphate. trans,trans-Farnesyl diphosphate + Isopentenyl diphosphate <=> Diphosphate + Geranylgeranyl diphosphate (R02061, EC 2.5.1.29). Catalysed by geranylgeranyl diphosphate synthase, type II: QA539_06045.

Assimilatory nitrate reduction, nitrate => ammonia (module M00531, partly present)
(1) Nitrate <=> Nitrite. Nitrite + Acceptor + H2O <=> Nitrate + Reduced acceptor (R00798, EC 1.7.99.-). Catalysed by nitrate reductase / nitrite oxidoreductase, alpha subunit: QA539_00785; nitrate reductase / nitrite oxidoreductase, beta subunit: narH (QA539_00790); nitrate reductase gamma subunit: narI (QA539_00800).
(2) Nitrite <=> Ammonia. Ammonia + 3 NAD+ + 2 H2O <=> Nitrite + 3 NADH + 3 H+ (R00787, EC 1.7.1.4). Catalysed by nitrite reductase [NAD(P)H] small subunit: nirD (QA539_07010); nitrite reductase [NAD(P)H] large subunit: nirB (QA539_07015). Alternatively: Ammonia + 3 NADP+ + 2 H2O <=> Nitrite + 3 NADPH + 3 H+ (R00789, EC 1.7.1.4). Catalysed by nitrite reductase [NAD(P)H] small subunit: nirD; nitrite reductase [NAD(P)H] large subunit: nirB.

Glycogen degradation, glycogen => glucose-6P (module M00855, partly present)
(1) Starch <=> D-Glucose 1-phosphate. Starch + Orthophosphate <=> Amylose + D-Glucose 1-phosphate (R02111, EC 2.4.1.1). Catalysed by glycogen phosphorylase: QA539_04340; pullulanase: pulA (QA539_04315).
(2) D-Glucose 1-phosphate <=> D-Glucose 6-phosphate (R08639, EC 5.4.2.2). Catalysed by phosphoglucomutase: QA539_04310.

Further reactions
  Catechol <=> 2-Hydroxymuconate semialdehyde. Catechol + Oxygen <=> 2-Hydroxymuconate semialdehyde (R00816, EC 1.13.11.2). Catalysed by catechol 2,3-dioxygenase: QA539_09195.
  2-Hydroxymuconate <=> gamma-Oxalocrotonate (R03966, EC 5.3.2.6). Catalysed by 4-oxalocrotonate tautomerase: QA539_05230.
  4-Methylcatechol <=> 2-Hydroxy-5-methyl-cis,cis-muconic semialdehyde. 4-Methylcatechol + Oxygen <=> 2-Hydroxy-5-methyl-cis,cis-muconic semialdehyde (R05295, EC 1.13.11.2). Catalysed by catechol 2,3-dioxygenase: QA539_09195.
  2-Hydroxy-5-methyl-cis,cis-muconate <=> 2-Oxo-5-methyl-cis-muconate (R05389, EC 5.3.2.6). Catalysed by 4-oxalocrotonate tautomerase: QA539_05230.
  D-Erythrose 4-phosphate + Glycerone phosphate <=> Sedoheptulose 1,7-bisphosphate. Sedoheptulose 1,7-bisphosphate <=> Glycerone phosphate + D-Erythrose 4-phosphate (R01829, EC 4.1.2.13). Catalysed by fructose-bisphosphate aldolase, class II: QA539_09570.
  5'-Methylthioadenosine <=> 5-Methylthio-D-ribose. 5'-Methylthioadenosine + H2O <=> Adenine + 5-Methylthio-D-ribose (R01401, EC 3.2.2.9). Catalysed by adenosylhomocysteine nucleosidase: mtnN.
  5'-Methylthioadenosine <=> S-Methyl-5-thio-D-ribose 1-phosphate. 5'-Methylthioadenosine + Orthophosphate <=> Adenine + S-Methyl-5-thio-D-ribose 1-phosphate (R01402, EC 2.4.2.28). Catalysed by purine-nucleoside/S-methyl-5'-thioadenosine phosphorylase / adenosine deaminase: pgeF (QA539_04210).
  5-Oxopentanoate <=> Glutarate. 5-Oxopentanoate + NAD+ + H2O <=> Glutarate + NADH + H+ (R02401, EC 1.2.1.20). Catalysed by succinate-semialdehyde dehydrogenase / glutarate-semialdehyde dehydrogenase: QA539_00895.
  3-(Imidazol-4-yl)-2-oxopropyl phosphate <=> L-Histidinol phosphate. L-Histidinol phosphate + 2-Oxoglutarate <=> 3-(Imidazol-4-yl)-2-oxopropyl phosphate + L-Glutamate (R03243, EC 2.6.1.9). Catalysed by histidinol-phosphate aminotransferase: hisC (QA539_02655).
  D-Glycerate <=> 2-Phospho-D-glycerate. D-Glycerate + ATP <=> 2-Phospho-D-glycerate + ADP (R08572, EC 2.7.1.165). Catalysed by glycerate 2-kinase: QA539_02735.
  2-Phosphoglycolate <=> Glycolate. 2-Phosphoglycolate + H2O <=> Glycolate + Orthophosphate (R01334, EC 3.1.3.18). Catalysed by phosphoglycolate phosphatase: QA539_08895, QA539_09965.
  Uridine <=> alpha-D-Ribose 1-phosphate. Uridine + Orthophosphate <=> Uracil + alpha-D-Ribose 1-phosphate (R01876, EC 2.4.2.2). Catalysed by pyrimidine-nucleoside phosphorylase: QA539_09655.
  Guanosine <=> alpha-D-Ribose 1-phosphate. Guanosine + Orthophosphate <=> Guanine + alpha-D-Ribose 1-phosphate (R02147, EC 2.4.2.1). Catalysed by purine-nucleoside phosphorylase: deoD (QA539_00750); purine-nucleoside/S-methyl-5'-thioadenosine phosphorylase / adenosine deaminase: pgeF.
  2-Methoxy-6-all-trans-polyprenyl-1,4-benzoquinol <=> 5-Methoxy-2-methyl-3-(all-trans-polyprenyl)benzene-1,4-diol. S-Adenosyl-L-methionine + 2-Methoxy-6-all-trans-polyprenyl-1,4-benzoquinol <=> S-Adenosyl-L-homocysteine + 5-Methoxy-2-methyl-3-(all-trans-polyprenyl)benzene-1,4-diol (R09737, EC 2.1.1.201). Catalysed by demethylmenaquinone methyltransferase / 2-methoxy-6-polyprenyl-1,4-benzoquinol methylase: QA539_05795.
  N-Succinyl-LL-2,6-diaminoheptanedioate <=> LL-2,6-Diaminoheptanedioate. N-Succinyl-LL-2,6-diaminoheptanedioate + H2O <=> Succinate + LL-2,6-Diaminoheptanedioate (R02734, EC 3.5.1.18). Catalysed by succinyl-diaminopimelate desuccinylase: QA539_02065, pepV (QA539_07445).
  (3S)-3-Hydroxyadipyl-CoA <=> 3-Oxoadipyl-CoA. (3S)-3-Hydroxyadipyl-CoA + NAD+ <=> 3-Oxoadipyl-CoA + NADH + H+ (R06941, EC 1.1.1.157). Catalysed by 3-hydroxybutyryl-CoA dehydrogenase: QA539_00390.
  Nicotinate D-ribonucleotide <=> Deamino-NAD+. ATP + Nicotinate D-ribonucleotide <=> Diphosphate + Deamino-NAD+ (R03005, EC 2.7.7.1, 2.7.7.18). Catalysed by nicotinate-nucleotide adenylyltransferase: nadD (QA539_06490); HTH-type transcriptional regulator, transcriptional repressor of NAD biosynthesis genes: QA539_07585.
  Deamino-NAD+ <=> NAD+. ATP + Deamino-NAD+ + Ammonia <=> AMP + Diphosphate + NAD+ (R00189, EC 6.3.1.5). Catalysed by NAD+ synthase: nadE (QA539_08765).
  L-Leucine <=> 4-Methyl-2-oxopentanoate. L-Leucine + 2-Oxoglutarate <=> 4-Methyl-2-oxopentanoate + L-Glutamate (R01090, EC 2.6.1.42). Catalysed by branched-chain amino acid aminotransferase: QA539_09975.
  D-Fructose 6-phosphate <=> D-Mannose 6-phosphate. D-Mannose 6-phosphate <=> D-Fructose 6-phosphate (R00772, EC 5.3.1.8). Catalysed by mannose-6-phosphate isomerase: manA (QA539_01905).
  2-Dehydropantoate <=> (R)-Pantoate. (R)-Pantoate + NADP+ <=> 2-Dehydropantoate + NADPH + H+ (R02472, EC 1.1.1.169). Catalysed by 2-dehydropantoate 2-reductase: QA539_00370.
  Acetate <=> Acetyl-CoA. ATP + Acetate + CoA <=> AMP + Diphosphate + Acetyl-CoA (R00235, EC 6.2.1.1). Catalysed by acetyl-CoA synthetase: acsA (QA539_07335).
  5,10-Methylenetetrahydrofolate <=> 5-Methyltetrahydrofolate. 5-Methyltetrahydrofolate + NAD+ <=> 5,10-Methylenetetrahydrofolate + NADH + H+ (R07168, EC 1.5.1.54). Catalysed by methionine synthase / methylenetetrahydrofolate reductase (NADH): QA539_10635.
  Adenosine <=> Inosine. Adenosine + H2O <=> Inosine + Ammonia (R01560, EC 3.5.4.4). Catalysed by purine-nucleoside/S-methyl-5'-thioadenosine phosphorylase / adenosine deaminase: pgeF.
  Inosine <=> Hypoxanthine. Inosine + Orthophosphate <=> Hypoxanthine + alpha-D-Ribose 1-phosphate (R01863, EC 2.4.2.1). Catalysed by purine-nucleoside phosphorylase: deoD; purine-nucleoside/S-methyl-5'-thioadenosine phosphorylase / adenosine deaminase: pgeF.
  Thiamin monophosphate <=> Thiamine. Thiamin monophosphate + H2O <=> Thiamine + Orthophosphate (R02135, EC 3.1.3.1, 3.1.3.100). Catalysed by alkaline phosphatase: QA539_04370; ribosome biogenesis GTPase / thiamine phosphate phosphatase: rsgA (QA539_04460).
  Thiamine <=> Thiamin diphosphate. ATP + Thiamine <=> AMP + Thiamin diphosphate (R00619, EC 2.7.6.2). Catalysed by thiamine pyrophosphokinase: QA539_04470.
  2-trans,6-trans-Farnesal <=> Farnesoic acid. 2-trans,6-trans-Farnesal + NAD+ + H2O <=> Farnesoic acid + NADH + H+ (R08146, EC 1.2.1.3). Catalysed by aldehyde dehydrogenase (NAD+): QA539_02225.
  Dethiobiotin <=> Biotin. Dethiobiotin + Sulfur donor + 2 S-Adenosyl-L-methionine + 2 e- + 2 H+ <=> Biotin + 2 L-Methionine + 2 5'-Deoxyadenosine (R01078, EC 2.8.1.6). Catalysed by biotin synthase: bioB (QA539_02100).
  L-Threonine <=> 2-Oxobutanoate. L-Threonine <=> 2-Oxobutanoate + Ammonia (R00996, EC 4.3.1.19). Catalysed by threonine dehydratase: ilvA (QA539_04735).
  7,8-Dihydroneopterin 3'-triphosphate <=> 6-Pyruvoyltetrahydropterin. 7,8-Dihydroneopterin 3'-triphosphate <=> 6-Pyruvoyltetrahydropterin + Triphosphate (R04286, EC 4.2.3.12). Catalysed by 6-pyruvoyltetrahydropterin/6-carboxytetrahydropterin synthase: queD.
  (2R)-3-Sulfolactate <=> 3-Sulfopyruvate. (2R)-3-Sulfolactate + NAD+ <=> 3-Sulfopyruvate + NADH + H+ (R07136, EC 1.1.1.37). Catalysed by malate dehydrogenase: mdh.
  L-Arginine <=> L-Ornithine + Urea. L-Arginine + H2O <=> L-Ornithine + Urea (R00551, EC 3.5.3.1). Catalysed by arginase: rocF (QA539_01785).
  L-Tyrosine <=> 3-(4-Hydroxyphenyl)pyruvate. L-Tyrosine + 2-Oxoglutarate <=> 3-(4-Hydroxyphenyl)pyruvate + L-Glutamate (R00734, EC 2.6.1.9). Catalysed by histidinol-phosphate aminotransferase: hisC.
  L-Serine <=> Pyruvate. L-Serine <=> Pyruvate + Ammonia (R00220, EC 4.3.1.17, 4.3.1.19). Catalysed by L-serine dehydratase: sdaAB (QA539_04490), sdaAA (QA539_04495); threonine dehydratase: ilvA.
  3-Aminopropanal <=> beta-Alanine. 3-Aminopropanal + NAD+ + H2O <=> beta-Alanine + NADH + H+ (R00904, EC 1.2.1.3). Catalysed by aldehyde dehydrogenase (NAD+): QA539_02225.
  Decaprenol phosphate + UDP-N-acetyl-D-glucosamine <=> GlcNAc-pyrophosphoryldecaprenol. UDP-N-acetyl-D-glucosamine + Decaprenol phosphate <=> UMP + GlcNAc-pyrophosphoryldecaprenol (R12075, EC 2.7.8.35). Catalysed by UDP-GlcNAc:undecaprenyl-phosphate/decaprenyl-phosphate GlcNAc-1-phosphate transferase: QA539_02765.
  S-Adenosyl-L-methionine <=> S-Adenosyl-L-homocysteine. S-Adenosyl-L-methionine + DNA cytosine <=> S-Adenosyl-L-homocysteine + 5-Methylcytosine in DNA (R04858, EC 2.1.1.37). Catalysed by DNA (cytosine-5)-methyltransferase 1: dcm (QA539_07780), dcm (QA539_07795).
  1D-myo-Inositol 3-phosphate <=> myo-Inositol. 1D-myo-Inositol 3-phosphate + H2O <=> myo-Inositol + Orthophosphate (R01187, EC 3.1.3.25). Catalysed by myo-inositol-1(or 4)-monophosphatase: QA539_03990.
  N4-Acetylaminobutanal <=> 4-Acetamidobutanoate. N4-Acetylaminobutanal + NAD+ + H2O <=> 4-Acetamidobutanoate + NADH + H+ (R05050, EC 1.2.1.3). Catalysed by aldehyde dehydrogenase (NAD+): QA539_02225.
  UDP-alpha-D-galactose <=> UDP-glucose. UDP-glucose <=> UDP-alpha-D-galactose (R00291, EC 5.1.3.2). Catalysed by UDP-glucose 4-epimerase: QA539_03750.
  1-Acyl-sn-glycerol 3-phosphate <=> Phosphatidate. Phosphatidate + CoA <=> 1-Acyl-sn-glycerol 3-phosphate + Acyl-CoA (R02241, EC 2.3.1.51). Catalysed by 1-acyl-sn-glycerol-3-phosphate acyltransferase: QA539_05560, QA539_07300.
  [Lipoyl-carrier protein E2]-N6-octanoyl-L-lysine <=> Enzyme N6-(dihydrolipoyl)lysine. [Lipoyl-carrier protein E2]-N6-octanoyl-L-lysine + [Fe-S] cluster scaffold protein carrying a [4Fe-4S]2+ cluster + 2 S-Adenosyl-L-methionine + 2 Reduced [2Fe-2S] ferredoxin + 8 H+ <=> Enzyme N6-(dihydrolipoyl)lysine + [Fe-S] cluster scaffold protein + 2 Hydrogen sulfide + 4 Fe2+ + 2 L-Methionine + 2 5'-Deoxyadenosine + 2 Oxidized [2Fe-2S] ferredoxin (R12423, EC 2.8.1.8). Catalysed by lipoyl synthase: lipA.
  2,5-Dioxopentanoate <=> 2-Oxoglutarate. 2,5-Dioxopentanoate + NADP+ + H2O <=> 2-Oxoglutarate + NADPH + H+ (R00264, EC 1.2.1.3). Catalysed by aldehyde dehydrogenase (NAD+): QA539_02225.
